AGORA2 Escherichia coli KTE176: Butanoate metabolism
Organism: Escherichia coli KTE176
11 reactions and 15 genes.

reaction | equation | compartment | EC | gene rule | PMID
2-hydroxyglutarate dehydrogenase | 2-Oxoglutarate + H+ + NADH ⇌ 2-hydroxyglutarate + NAD+ | cytosol | 1.1.99.2 | WP_001331592.1 or WP_001332164.1 | -
(S)-3-Hydroxybutanoyl-coa[c] 3-epimerase | (S)-3-hydroxybutanoyl-CoA(4-) ⇌ (R)-3-hydroxybutanoyl-CoA(4-) | cytosol | 5.1.2.3 | (WKS_RS03870 or WKS_RS11745) or (WKS_RS03870 or WKS_RS11745) | -
Acetyl-CoA:acetoacetyl-CoA transferase, reversible | Acetoacetyl-CoA + Acetate ⇌ Acetoacetate + Acetyl-CoA | cytosol | 2.8.3.8 | (WKS_RS02645 or WKS_RS15085 or WKS_RS12315) and (WKS_RS02645 or WKS_RS12310 or WKS_RS15085) | -
(R)-3-Hydroxybutanoate:NAD+ oxidoreductase | (R)-3-hydroxybutyrate + NAD+ ⇌ Acetoacetate + H+ + NADH | cytosol | 1.1.1.30 | WKS_RS10005 | -
Acetyl-CoA:butyrate-CoA transferase, reversible | Acetate + Butanoyl-CoA ⇌ Acetyl-CoA + Butyrate | cytosol | 2.8.3.8 | (WKS_RS15085 or WKS_RS02645 or WKS_RS12310) and (WKS_RS02645 or WKS_RS15085 or WKS_RS12315) | -
glutaryl-CoA dehydrogenase | FAD + glutaryl-CoA(5-) + H+ → crotonoyl-CoA(4-) + CO2 + FADH2 | cytosol | 1.3.8.6 | - | -
acyl-CoA dehydrogenase (butanoyl-CoA) | crotonoyl-CoA(4-) + H+ + NADH ⇌ Butanoyl-CoA + NAD+ | cytosol | 1.3.8.1 | WKS_RS21745 | -
Hydroxymethylglutaryl-CoA lyase | Hydroxymethylglutaryl-CoA → Acetoacetate + Acetyl-CoA | cytosol | 4.1.3.4 | WP_000102863.1 or WKS_RS01400 | -
malate decarboxylating oxidoreductase (decarboxylating) | D-Malate + NAD+ → CO2 + NADH + Pyruvate | cytosol | 1.1.1.83 | WKS_RS0124115 and WKS_RS0124115 | -
succinate-semialdehyde dehydrogenase (NAD), reversible | H2O + NAD+ + Succinic semialdehyde ⇌ 2 H+ + NADH + Succinate | cytosol | 1.2.1.16, 1.2.1.24 | WKS_RS15780 | -
succinate-semialdehyde dehydrogenase (NADP), reversible | H2O + NADP+ + Succinic semialdehyde ⇌ 2 H+ + NADPH + Succinate | cytosol | 1.2.1.16 | WKS_RS10395 | -